Bile acid metabolism in Escherichia coli KTE99
Subsystem of AGORA2 Escherichia coli KTE99, a genome-scale metabolic model of Escherichia coli KTE99, version 2.01. It holds 6 reactions and 2 genes.

- Cholate + NAD+ <=> 3alpha,12alpha-Dihydroxy-7-oxo-5beta-cholanate + H+ + NADH in the cytosol. 7-alpha-hydroxysteroid dehydrogenase, no gene assigned.
- Cholate [periplasm] + NAD+ [cytosol] <=> 3alpha,12alpha-Dihydroxy-7-oxo-5beta-cholanate [periplasm] + H+ [cytosol] + NADH [cytosol]. 7-alpha hydroxysteroid dehydrogenase, NAD+ dependent, cholate specific, periplasmatic, no gene assigned.
- chenodeoxycholate [periplasm] + NAD+ [cytosol] <=> 7-Dehydrochenodeoxycholate [periplasm] + H+ [cytosol] + NADH [cytosol]. 7-alpha hydroxysteroid dehydrogenase, NAD+ dependent, chenodeoxycholate specific, periplasmatic, no gene assigned.
- Glycodeoxycholic Acid + H2O => deoxycholic acid + Glycine + H+ in the periplasm. Glycodeoxycholate hydrolysis by bile salt hydrolase (EC 3.5.1.24), periplasmatic, no gene assigned.
- 3alpha,7alpha,12alpha,24-Tetrahydroxy-5beta-cholestanoyl-CoA + NAD+ <=> 3alpha,7alpha,12alpha-trihydroxy-24-oxo-5beta-cholestan-26-oyl-CoA(4-) + H+ + NADH in the cytosol. rxn03289, encoded by WI3_RS11265 or WI3_RS03360.
- H2O + Taurodeoxycholic acid => deoxycholic acid + Taurine in the periplasm. Taurodeoxycholate hydrolysis by bile salt hydrolase (EC 3.5.1.24), periplasmatic, no gene assigned.

Genes: WI3_RS11265, WI3_RS03360